L-aspartate degradation III (anaerobic) in an organism or community that the file does not name
Subsystem of B_producta (DriesClose/Validation-PaRMMoSaHN), a genome-scale metabolic model of an organism or community that the file does not name. It holds 4 reactions and 3 genes.

reaction | equation | compartment | EC | gene rule | PMID
rxn00187_c0: L-Glutamate:ammonia ligase (ADP-forming) | NH3 + ATP + L-Glutamate → Phosphate + H+ + ADP + L-Glutamine | cytosol | 6.3.1.2 | OCPOBL_16920 or OCPOBL_18755 | -
rxn00347_c0: L-Aspartate ammonia-lyase | L-Aspartate → NH3 + Fumarate | cytosol | 4.3.1.1 | OCPOBL_10285 | -
rxn31278_c0: glutamine synthetase, putative | NH3 + ATP + Undecaprenyl-diphospho-N-acetylmuramoyl-(N-acetylglucosamine)-L-alanyl-D-glutamyl-L-lysyl-D-alanyl-D-alanine → Phosphate + H+ + ADP + Undecaprenyl-diphospho-N-acetylmuramoyl-(N-acetylglucosamine)-L-alanyl-D-glutaminyl-L-lysyl-D-alanyl-D-alanine | cytosol | 6.3.1.2 | OCPOBL_16920 or OCPOBL_18755 | -
rxn31279_c0: glutamine synthetase, putative | NH3 + ATP + Undecaprenyl-diphospho-N-acetylmuramoyl--N-acetylglucosamine-L-ala-D-glu-meso-2-6-diaminopimeloyl-D-ala-D-ala → Phosphate + H+ + ADP + Undecaprenyl-diphospho-N-acetylmuramoyl-(N-acetylglucosamine)-L-alanyl-D-glutaminyl-meso-2,6-diaminopimeloyl-D-alanyl-D-alanine | cytosol | 6.3.1.2 | OCPOBL_16920 or OCPOBL_18755 | -

Genes: OCPOBL_16920, OCPOBL_18755, OCPOBL_10285